# Cardiolipin Biosynthesis CL(18:1(9Z)/20:4(5Z,8Z,11Z,14Z)/22:5(4Z,7Z,10Z,13Z,16Z)/18:1(9Z)) (SMP0094619, PW095640)

Organism: Rattus norvegicus
Category: Metabolic

## Description
Cardiolipin (CL) is an important component of the inner mitochondrial membrane where it constitutes about 20% of the total lipid composition. It is essential for the optimal function of numerous enzymes that are involved in mitochondrial energy metabolism (Wikipedia). Cardiolipin biosynthesis occurs mainly in the mitochondria, but there also exists an alternative synthesis route for CDP-diacylglycerol that takes place in the endoplasmic reticulum. This second route may supplement this pathway. All membrane-localized enzymes are coloured dark green in the image. First, dihydroxyacetone phosphate (or glycerone phosphate) from glycolysis is used by the cytosolic enzyme glycerol-3-phosphate dehydrogenase [NAD(+)] to synthesize sn-glycerol 3-phosphate. Second, the mitochondrial outer membrane enzyme glycerol-3-phosphate acyltransferase esterifies an acyl-group to the sn-1 position of sn-glycerol 3-phosphate to form 1-acyl-sn-glycerol 3-phosphate (lysophosphatidic acid or LPA). Third, the enzyme 1-acyl-sn-glycerol-3-phosphate acyltransferase converts LPA into phosphatidic acid (PA or 1,2-diacyl-sn-glycerol 3-phosphate) by esterifying an acyl-group to the sn-2 position of the glycerol backbone. PA is then transferred to the inner mitochondrial membrane to continue cardiolipin synthesis. Fourth, magnesium-dependent phosphatidate cytidylyltransferase catalyzes the conversion of PA into CDP-diacylglycerol. Fifth, CDP-diacylglycerol--glycerol-3-phosphate 3-phosphatidyltransferase synthesizes phosphatidylglycerophosphate (PGP). Sixth, phosphatidylglycerophosphatase and protein-tyrosine phosphatase dephosphorylates PGP to form phosphatidylglycerol (PG). Last, cardiolipin synthase catalyzes the synthesis of cardiolipin by transferring a phosphatidyl group from a second CDP-diacylglycerol to PG. It requires a divalent metal cation cofactor.

## Reactions and transport
1. NADH + Dihydroxyacetone phosphate + Hydrogen Ion => NAD + Glycerol 3-phosphate; catalyst: Glycerol-3-phosphate dehydrogenase [NAD(+)], cytoplasmic (Gpd1l)
2. Oleoyl-CoA + Glycerol 3-phosphate => Coenzyme A + LPA(18:1(9Z)/0:0); catalyst: Glycerol-3-phosphate acyltransferase 2, mitochondrial (Gpat2)
3. LPA(18:1(9Z)/0:0) + Arachidonyl-CoA => Coenzyme A + PA(18:1(9Z)/20:4(5Z,8Z,11Z,14Z)); catalyst: 1-acylglycerol-3-phosphate O-acyltransferase 1
4. Transport: PA(18:1(9Z)/20:4(5Z,8Z,11Z,14Z)) [Mitochondrial Outer Membrane] => PA(18:1(9Z)/20:4(5Z,8Z,11Z,14Z)) [Mitochondrial Inner Membrane]
5. PA(18:1(9Z)/20:4(5Z,8Z,11Z,14Z)) + Cytidine triphosphate => CDP-DG(18:1(9Z)/20:4(5Z,8Z,11Z,14Z)) + Pyrophosphate; catalyst: Phosphatidate cytidylyltransferase (Cds2); EC 2.7.7.41
6. CDP-DG(18:1(9Z)/20:4(5Z,8Z,11Z,14Z)) + Glycerol 3-phosphate => Cytidine monophosphate + PGP(18:1(9Z)/20:4(5Z,8Z,11Z,14Z)); catalyst: CDP-diacylglycerol--glycerol-3-phosphate 3-phosphatidyltransferase (Pgs1); EC 2.7.8.5
7. Water + PGP(18:1(9Z)/20:4(5Z,8Z,11Z,14Z)) => Phosphate + PG(18:1(9Z)/20:4(5Z,8Z,11Z,14Z)); catalyst: Phosphatidylglycerophosphatase and protein-tyrosine phosphatase 1 (Ptpmt1)
8. CDP-DG(22:5(4Z,7Z,10Z,13Z,16Z)/18:1(9Z)) + PG(18:1(9Z)/20:4(5Z,8Z,11Z,14Z)) => Cytidine monophosphate + CL(18:1(9Z)/20:4(5Z,8Z,11Z,14Z)/22:5(4Z,7Z,10Z,13Z,16Z)/18:1(9Z)); catalyst: Cardiolipin synthase (CMP-forming) (Crls1)

## Linked pathways
Glycolysis via Dihydroxyacetone phosphate

## Proteins
Phosphatidate cytidylyltransferase (Cds2, G3V8W2); Phosphatidylglycerophosphatase and protein-tyrosine phosphatase 1 (Ptpmt1, G3V7B6); CDP-diacylglycerol--glycerol-3-phosphate 3-phosphatidyltransferase (Pgs1, D4A5W8); Cardiolipin synthase (CMP-forming) (Crls1, Q5U2V5); Glycerol-3-phosphate dehydrogenase [NAD(+)] (Gpd1l, D3ZAP9); Glycerol-3-phosphate acyltransferase 2, mitochondrial (Gpat2, D3ZI76); 1-acylglycerol-3-phosphate O-acyltransferase 1

## Metabolites
Arachidonyl-CoA; CDP-DG(18:1(9Z)/20:4(5Z,8Z,11Z,14Z)); CDP-DG(22:5(4Z,7Z,10Z,13Z,16Z)/18:1(9Z)); CL(18:1(9Z)/20:4(5Z,8Z,11Z,14Z)/22:5(4Z,7Z,10Z,13Z,16Z)/18:1(9Z)); Coenzyme A; Cytidine monophosphate; Cytidine triphosphate; Dihydroxyacetone phosphate; Glycerol 3-phosphate; Hydrogen Ion; LPA(18:1(9Z)/0:0); NAD; NADH; Oleoyl-CoA; PA(18:1(9Z)/20:4(5Z,8Z,11Z,14Z)); PG(18:1(9Z)/20:4(5Z,8Z,11Z,14Z)); PGP(18:1(9Z)/20:4(5Z,8Z,11Z,14Z)); Phosphate; Pyrophosphate; Water